Biotin metabolism in an organism or community that the file does not name
Subsystem of Model Exported from COBRA Toolbox (emilpaulitz/PCM), a genome-scale metabolic model of an organism or community that the file does not name. It holds 5 reactions and 5 genes.

1. 3-hydroxyglutaryl-[acp]-methyl-ester hydro-lyase, EC 4.2.1.59
   3-Hydroxyglutaryl-[acp] methyl ester ⇌ H2O, water + Enoylglutaryl-[acp] methyl ester  (chloroplast)
   Genes: LOC121971997 or LOC121977020 or LOC122055655

2. 3-hydroxypimeloyl-[acp]-methyl-ester hydro-lyase, EC 4.2.1.59
   3-Hydroxypimeloyl-[acp] methyl ester ⇌ H2O, water + Enoylpimeloyl-[acp] methyl ester  (chloroplast)
   Genes: LOC121971997 or LOC121977020 or LOC122055655

3. pimeloyl-CoA:L-alanine C-carboxyhexanoyltransferase (decarboxylating), EC 2.3.1.47
   L-Alanine + Pimeloyl-CoA → CoA + CO2, carbon dioxide + 4 H+, proton + 8-Amino-7-oxononanoate  (chloroplast)
   Note: Evidence and GPR from Uniprot or BRENDA

4. S-adenosyl-L-methionine:8-amino-7-oxononanoate aminotransferase, EC 2.6.1.62
   S-Adenosylmethionine + 8-Amino-7-oxononanoate ⇌ S-Adenosyl-4-methylthio-2-oxobutanoate + 7,8-Diaminononanoate  (chloroplast)
   Genes: Potri.006G170400 or Potri.018G095601
   Note: Evidence and GPR from Uniprot or BRENDA

5. 7,8-diaminononanoate:carbon-dioxide cyclo-ligase, EC 6.3.3.3
   Adenosine 5-triphosphate + CO2, carbon dioxide + 7,8-Diaminononanoate → Adenosine 5-diphosphate + Orthophosphate + 2 H+, proton + Dethiobiotin  (chloroplast)
   Genes: Potri.006G170400 or Potri.018G095601
   Note: Evidence and GPR from Uniprot or BRENDA